Tyrosine, Tryptophan, and Phenylalanine Metabolism in Achromobacter xylosoxidans
Subsystem of Achromobacter xylosoxidans GCA_003293615.1 (cristalzucsd/Achromobacter_xylosoxidans), a genome-scale metabolic model of Achromobacter xylosoxidans. It holds 22 reactions and 40 genes.
The model file names no subsystems; reactions are grouped by the subsystem or pathway that their identifiers have in BiGG, VMH, KEGG or MetaCyc, so a group may be only a fragment of its pathway.

reaction | equation | compartment | EC | gene rule | PMID
DDPA: 3-deoxy-D-arabino-heptulosonate 7-phosphate synthetase | Phosphoenolpyruvate + D-Erythrose 4-phosphate + H2O => Phosphate + 2-Dehydro-3-deoxy-D-arabino-heptonate 7-phosphate | cytoplasm | 2.5.1.54 | G_AXA76504__46__1 or G_AXA77736__46__1 | -
DHQS: 3-dehydroquinate synthase | 2-Dehydro-3-deoxy-D-arabino-heptonate 7-phosphate => Phosphate + 3-Dehydroquinate | cytoplasm | 4.2.3.4 | G_AXA80045__46__1 | -
DHQTi: 3-dehydroquinate dehydratase, irreversible | 3-Dehydroquinate => 3-Dehydroshikimate + H2O | cytoplasm | 4.2.1.10 | G_AXA75592__46__1 | -
SHK3Dr: Shikimate dehydrogenase | H+ + 3-Dehydroshikimate + NADPH <=> Shikimate + NADP+ | cytoplasm | 1.1.1.25, 1.1.1.282 | G_AXA75581__46__1 or G_AXA75581__46__1 or G_AXA78880__46__1 or G_AXA77067__46__1 | -
SHKK: Shikimate kinase | Shikimate + ATP => H+ + ADP + Shikimate 5-phosphate | cytoplasm | 2.7.1.71 | G_AXA80046__46__1 | -
PSCVT: 3-phosphoshikimate 1-carboxyvinyltransferase | Phosphoenolpyruvate + Shikimate 5-phosphate <=> Phosphate + 5-O-(1-Carboxyvinyl)-3-phosphoshikimate | cytoplasm | 2.5.1.19 | G_AXA76346__46__1 | -
CHORS: Chorismate synthase | 5-O-(1-Carboxyvinyl)-3-phosphoshikimate => Phosphate + Chorismate | cytoplasm | 4.2.3.5 | G_AXA76713__46__1 | -
ANS: Anthranilate synthase | Chorismate + L-Glutamine => H+ + L-Glutamate + Anthranilate + Pyruvate | cytoplasm | 4.1.3.27 | G_AXA80140__46__1 and (G_AXA75337__46__1 or G_AXA75337__46__1 or G_AXA75337__46__1) | -
ANPRT: Anthranilate phosphoribosyltransferase | Anthranilate + 5-Phospho-alpha-D-ribose 1-diphosphate => N-(5-Phospho-D-ribosyl)anthranilate + Diphosphate | cytoplasm | 2.4.2.18 | G_AXA75336__46__1 | -
PRAIi: Phosphoribosylanthranilate isomerase (irreversible) | N-(5-Phospho-D-ribosyl)anthranilate => 1-(2-Carboxyphenylamino)-1-deoxy-D-ribulose 5-phosphate | cytoplasm | 5.3.1.24 | G_AXA76728__46__1 or G_AXA76728__46__1 | -
IGPS: Indole-3-glycerol-phosphate synthase | H+ + 1-(2-Carboxyphenylamino)-1-deoxy-D-ribulose 5-phosphate => C'-(3-Indolyl)-glycerol 3-phosphate + H2O + CO2 | cytoplasm | 4.1.1.48 | G_AXA75335__46__1 | -
TRPS3: Tryptophan synthase (indoleglycerol phosphate) | C'-(3-Indolyl)-glycerol 3-phosphate => Glyceraldehyde 3-phosphate + Indole | cytoplasm | 4.1.2.8, 4.2.1.20 | (G_AXA78411__46__1 or G_AXA80195__46__1) and (G_AXA76189__46__1 or G_AXA78410__46__1) | -
TRPAS2: Tryptophanase (L-tryptophan) | L-Tryptophan + H2O <=> Ammonium + Indole + Pyruvate | cytoplasm | 4.1.99.1 | G_AXA76393__46__1 | -
TRPS2: Tryptophan synthase (indole) | L-Serine + Indole => L-Tryptophan + H2O | cytoplasm | 4.2.1.122, 4.2.1.20 | (G_AXA80195__46__1 or G_AXA78411__46__1) and (G_AXA76189__46__1 or G_AXA78410__46__1) | -
TRPS1: Tryptophan synthase (indoleglycerol phosphate) | L-Serine + C'-(3-Indolyl)-glycerol 3-phosphate => Glyceraldehyde 3-phosphate + L-Tryptophan + H2O | cytoplasm | 4.2.1.20 | (G_AXA80195__46__1 or G_AXA78411__46__1) and (G_AXA76189__46__1 or G_AXA78410__46__1) | -
PHETA1: Phenylalanine transaminase | 2-Oxoglutarate + L-Phenylalanine <=> Phenylpyruvate + L-Glutamate | cytoplasm | 2.6.1.57, 2.6.1.5, 2.6.1.9, 2.6.1.1 | G_AXA75573__46__1 or G_AXA75970__46__1 or G_AXA76862__46__1 or G_AXA78050__46__1 or G_AXA77955__46__1 or G_AXA77955__46__1 or G_AXA80364__46__1 or G_AXA78468__46__1 or G_AXA78716__46__1 or G_AXA78856__46__1 or G_AXA79032__46__1 or G_AXA79032__46__1 or G_AXA76929__46__1 or G_AXA74958__46__1 or G_AXA76344__46__1 or G_AXA78490__46__1 or G_AXA75174__46__1 or G_AXA76683__46__1 | -
TYRTA: Tyrosine transaminase | 2-Oxoglutarate + L-Tyrosine <=> 3-(4-Hydroxyphenyl)pyruvate + L-Glutamate | cytoplasm | 2.6.1.57, 2.6.1.5, 2.6.1.9, 2.6.1.1 | G_AXA78490__46__1 or G_AXA75949__46__1 | -
PPNDH: Prephenate dehydratase | H+ + Prephenate <=> Phenylpyruvate + H2O + CO2 | cytoplasm | 4.2.1.91, 4.2.1.51 | G_AXA78347__46__1 | -
CHORM: Chorismate mutase | Chorismate => Prephenate | cytoplasm | 5.4.99.5 | G_AXA76343__46__1 | -
PPND: Prephenate dehydrogenase | NAD+ + Prephenate => 3-(4-Hydroxyphenyl)pyruvate + NADH + CO2 | cytoplasm | 1.3.1.12 | G_AXA76345__46__1 | -
QUINDH: Quinate dehydrogenase | NAD+ + Quinate => 2 H+ + 3-Dehydroquinate + NADH | cytoplasm | 1.1.1.24, 1.1.1.282 | G_AXA77067__46__1 | -
QUINDHyi: Quinate dehydrogenase (NADP) | NADP+ + Quinate => 2 H+ + 3-Dehydroquinate + NADPH | cytoplasm | - | G_AXA77067__46__1 | -